1262845.0 (lanl/friendlyNets): Phenylalanine, tyrosine and tryptophan biosynthesis
Organism: Clostridium sp. CAG:91
9 reactions and 8 genes.
The model file names no subsystems; reactions are grouped by the subsystem or pathway that their identifiers have in BiGG, VMH, KEGG or MetaCyc, so a group may be only a fragment of its pathway.

1. ATP:shikimate 3-phosphotransferase (rxn01739_c0), EC 2.7.1.71
   Shikimate + ATP => 3-phosphoshikimate + ADP + H+  (cytosol)
   Genes: CDD02429.1

2. Phosphoenolpyruvate:3-phosphoshikimate 5-O-(1-carboxyvinyl)-transferase (rxn02476_c0), EC 2.5.1.19
   Phosphoenolpyruvate + 3-phosphoshikimate <=> Phosphate + 5-O--1-Carboxyvinyl-3-phosphoshikimate  (cytosol)
   Genes: CDD02872.1

3. 5-O-(1-Carboxyvinyl)-3-phosphoshikimate phosphate-lyase (chorismate-forming) (rxn01255_c0), EC 4.2.3.5
   5-O--1-Carboxyvinyl-3-phosphoshikimate => Chorismate + Phosphate  (cytosol)
   Genes: CDD00268.1

4. Prephenate:NAD+ oxidoreductase(decarboxylating) (rxn01268_c0), EC 1.3.1.12
   Prephenate + NAD => p-hydroxyphenylpyruvate + NADH + CO2  (cytosol)
   Genes: CDD00562.1 or CDD02872.1

5. Prephenate:NADP+ oxidoreductase(decarboxylating) (rxn01269_c0), EC 1.3.1.13
   NADP + Prephenate => NADPH + CO2 + p-hydroxyphenylpyruvate  (cytosol)
   Genes: CDD00562.1

6. Shikimate:NADP+ 3-oxidoreductase (rxn01740_c0), EC 1.1.1.25, 1.1.1.282
   NADP + Shikimate <=> 3-Dehydroshikimate + NADPH + H+  (cytosol)
   Genes: CDD00351.1

7. Phosphoenolpyruvate:D-erythrose-4-phosphate C-(1-carboxyvinyl)transferase (phosphate hydrolysing, 2-carboxy-2-oxoethyl-forming) (rxn01332_c0), EC 2.5.1.54, 4.1.2.15
   H2O + Phosphoenolpyruvate + D-Erythrose4-phosphate => Phosphate + DAHP  (cytosol)
   Genes: CDD01356.1

8. 2-Dehydro-3-deoxy-D-arabino-heptonate 7-phosphate phosphate-lyase (cyclyzing) (rxn02212_c0), EC 4.2.3.4
   DAHP => 5-Dehydroquinate + Phosphate  (cytosol)
   Genes: CDD04522.1

9. 3-Dehydroquinate hydro-lyase (rxn02213_c0), EC 4.2.1.10
   5-Dehydroquinate => H2O + 3-Dehydroshikimate  (cytosol)
   Genes: CDD00349.1